sve_target_model_sco_complete (kaist-sbml/gem): Cell Envelope Biosynthesis (part 2 of 3)
Organism: an organism or community that the file does not name
232 reactions and 86 genes.

reaction | equation | compartment | EC | gene rule | PMID
3HADi120: 3-hydroxyacyl-[acyl-carrier-protein] dehydratase (iso-C12:0) | (R)-3-Hydroxyisododecanoyl-[acyl-carrier protein] => trans-isododec-2-enoyl-[acyl-carrier protein] + H2O | cytoplasm | - | - | -
EARi120x: enoyl-[acyl-carrier-protein] reductase (NADH) (iso-C12:0) | H+ + trans-isododec-2-enoyl-[acyl-carrier protein] + Nicotinamide adenine dinucleotide - reduced => Isododecanoyl-ACP (iso-C12:0ACP) + Nicotinamide adenine dinucleotide | cytoplasm | - | SVEN_RS07100 or SVEN_RS30705 | -
3OASi140: 3-oxoacyl-[acyl-carrier-protein] synthase (iso-C14:0) | Malonyl-[acyl-carrier protein] + Isododecanoyl-ACP (iso-C12:0ACP) + H+ => CO2 + acyl carrier protein + 3-Oxoisotetradecanoyl-[acyl-carrier protein] | cytoplasm | - | SVEN_RS10855 or SVEN_RS30915 or SVEN_RS33660 or SVEN_RS30710 or SVEN_RS10855 or SVEN_RS33655 or SVEN_RS30915 or SVEN_RS29670 or SVEN_RS33660 or SVEN_RS29650 or SVEN_RS30710 | -
3OARi140: 3-oxoacyl-[acyl-carrier-protein] reductase (iso-C14:0) | H+ + 3-Oxoisotetradecanoyl-[acyl-carrier protein] + Nicotinamide adenine dinucleotide phosphate - reduced <=> Nicotinamide adenine dinucleotide phosphate + (R)-3-Hydroxyisotetradecanoyl-[acyl-carrier protein] | cytoplasm | - | SVEN_RS05880 or SVEN_RS07770 or SVEN_RS07105 or SVEN_RS04390 or SVEN_RS30945 or SVEN_RS29680 or SVEN_RS08140 or SVEN_RS07770 or SVEN_RS08135 or SVEN_RS07105 or SVEN_RS09815 or SVEN_RS04390 or SVEN_RS14785 or SVEN_RS30945 or SVEN_RS09090 or SVEN_RS10985 or SVEN_RS02390 or SVEN_RS29170 or SVEN_RS26830 or SVEN_RS30320 or SVEN_RS07245 or SVEN_RS29625 or SVEN_RS24335 or SVEN_RS20315 or SVEN_RS04390 or SVEN_RS10985 or SVEN_RS02390 or SVEN_RS30320 | -
3HADi140: 3-hydroxyacyl-[acyl-carrier-protein] dehydratase (iso-C14:0) | (R)-3-Hydroxyisotetradecanoyl-[acyl-carrier protein] => trans-isoetradec-2-enoyl-[acyl-carrier protein] + H2O | cytoplasm | - | - | -
EARi140x: enoyl-[acyl-carrier-protein] reductase (NADH) (iso-C14:0) | H+ + trans-isoetradec-2-enoyl-[acyl-carrier protein] + Nicotinamide adenine dinucleotide - reduced => Isomyristoyl-ACP (iso-C14:0ACP) + Nicotinamide adenine dinucleotide | cytoplasm | - | SVEN_RS07100 or SVEN_RS30705 | -
3OASi160: 3-oxoacyl-[acyl-carrier-protein] synthase (iso-C16:0) | Malonyl-[acyl-carrier protein] + Isomyristoyl-ACP (iso-C14:0ACP) + H+ => CO2 + 3-Oxoisohexadecanoyl-[acyl-carrier protein] + acyl carrier protein | cytoplasm | - | SVEN_RS10855 or SVEN_RS30915 or SVEN_RS33660 or SVEN_RS30710 or SVEN_RS10855 or SVEN_RS33655 or SVEN_RS30915 or SVEN_RS29670 or SVEN_RS33660 or SVEN_RS29650 or SVEN_RS30710 | -
3OARi160: 3-oxoacyl-[acyl-carrier-protein] reductase (iso-C16:0) | H+ + Nicotinamide adenine dinucleotide phosphate - reduced + 3-Oxoisohexadecanoyl-[acyl-carrier protein] <=> Nicotinamide adenine dinucleotide phosphate + R-3-hydroxyisopalmitoyl-[acyl-carrier protein] | cytoplasm | - | SVEN_RS05880 or SVEN_RS07770 or SVEN_RS07105 or SVEN_RS04390 or SVEN_RS30945 or SVEN_RS29680 or SVEN_RS08140 or SVEN_RS07770 or SVEN_RS08135 or SVEN_RS07105 or SVEN_RS09815 or SVEN_RS04390 or SVEN_RS14785 or SVEN_RS30945 or SVEN_RS09090 or SVEN_RS10985 or SVEN_RS02390 or SVEN_RS29170 or SVEN_RS26830 or SVEN_RS30320 or SVEN_RS07245 or SVEN_RS29625 or SVEN_RS24335 or SVEN_RS20315 or SVEN_RS04390 or SVEN_RS10985 or SVEN_RS02390 or SVEN_RS30320 | -
3HADi160: 3-hydroxyacyl-[acyl-carrier-protein] dehydratase (iso-C16:0) | R-3-hydroxyisopalmitoyl-[acyl-carrier protein] => trans-isohexadec-2-enoyl-[acyl-carrier protein] + H2O | cytoplasm | - | - | -
EARi160x: enoyl-[acyl-carrier-protein] reductase (NADH) (iso-C16:0) | H+ + Nicotinamide adenine dinucleotide - reduced + trans-isohexadec-2-enoyl-[acyl-carrier protein] => Nicotinamide adenine dinucleotide + Isopalmitoyl-ACP (iso-C16:0ACP) | cytoplasm | - | SVEN_RS07100 or SVEN_RS30705 | -
3OASi180: 3-oxoacyl-[acyl-carrier-protein] synthase (iso-C18:0) | Malonyl-[acyl-carrier protein] + Isopalmitoyl-ACP (iso-C16:0ACP) + H+ => CO2 + 3-Oxoisooctadecanoyl-[acyl-carrier protein] + acyl carrier protein | cytoplasm | - | SVEN_RS10855 or SVEN_RS30915 or SVEN_RS33660 or SVEN_RS30710 or SVEN_RS10855 or SVEN_RS33655 or SVEN_RS30915 or SVEN_RS29670 or SVEN_RS33660 or SVEN_RS29650 or SVEN_RS30710 | -
3OARi180: 3-oxoacyl-[acyl-carrier-protein] reductase (iso-C18:0) | 3-Oxoisooctadecanoyl-[acyl-carrier protein] + H+ + Nicotinamide adenine dinucleotide phosphate - reduced <=> (R)-3-Hydroxyisooctadecanoyl-[acyl-carrier protein] + Nicotinamide adenine dinucleotide phosphate | cytoplasm | - | SVEN_RS05880 or SVEN_RS07770 or SVEN_RS07105 or SVEN_RS04390 or SVEN_RS30945 or SVEN_RS29680 or SVEN_RS08140 or SVEN_RS07770 or SVEN_RS08135 or SVEN_RS07105 or SVEN_RS09815 or SVEN_RS04390 or SVEN_RS14785 or SVEN_RS30945 or SVEN_RS09090 or SVEN_RS10985 or SVEN_RS02390 or SVEN_RS29170 or SVEN_RS26830 or SVEN_RS30320 or SVEN_RS07245 or SVEN_RS29625 or SVEN_RS24335 or SVEN_RS20315 or SVEN_RS04390 or SVEN_RS10985 or SVEN_RS02390 or SVEN_RS30320 | -
EARi160y: enoyl-[acyl-carrier-protein] reductase (NADPH) (iso-C16:0) | H+ + Nicotinamide adenine dinucleotide phosphate - reduced + trans-isohexadec-2-enoyl-[acyl-carrier protein] => Isopalmitoyl-ACP (iso-C16:0ACP) + Nicotinamide adenine dinucleotide phosphate | cytoplasm | - | SVEN_RS07100 or SVEN_RS30705 | -
EARi140y: enoyl-[acyl-carrier-protein] reductase (NADPH) (iso-C14:0) | H+ + Nicotinamide adenine dinucleotide phosphate - reduced + trans-isoetradec-2-enoyl-[acyl-carrier protein] => Isomyristoyl-ACP (iso-C14:0ACP) + Nicotinamide adenine dinucleotide phosphate | cytoplasm | - | SVEN_RS07100 or SVEN_RS30705 | -
EARi120y: enoyl-[acyl-carrier-protein] reductase (NADPH) (iso-C12:0) | H+ + Nicotinamide adenine dinucleotide phosphate - reduced + trans-isododec-2-enoyl-[acyl-carrier protein] => Isododecanoyl-ACP (iso-C12:0ACP) + Nicotinamide adenine dinucleotide phosphate | cytoplasm | - | SVEN_RS07100 or SVEN_RS30705 | -
EARi100y: enoyl-[acyl-carrier-protein] reductase (NADPH) (iso-C10:0) | trans-isodec-2-enoyl-[acyl-carrier protein] + H+ + Nicotinamide adenine dinucleotide phosphate - reduced => Nicotinamide adenine dinucleotide phosphate + Isodecanoyl-ACP (iso-C10:0ACP) | cytoplasm | - | SVEN_RS07100 or SVEN_RS30705 | -
EARi80y: enoyl-[acyl-carrier-protein] reductase (NADPH) (iso-C8:0) | H+ + Nicotinamide adenine dinucleotide phosphate - reduced + trans-isooct-2-enoyl-[acyl-carrier protein] => Isooctanoyl-ACP (iso-C8:0ACP) + Nicotinamide adenine dinucleotide phosphate | cytoplasm | - | SVEN_RS07100 or SVEN_RS30705 | -
EARi60y: enoyl-[acyl-carrier-protein] reductase (NADPH) (iso-C6:0) | H+ + Nicotinamide adenine dinucleotide phosphate - reduced + trans-isohex-2-enoyl-[acyl-carrier protein] => Isohexanoyl-ACP (iso-C6:0ACP) + Nicotinamide adenine dinucleotide phosphate | cytoplasm | - | SVEN_RS07100 or SVEN_RS30705 | -
3OASi70: 3-oxoacyl-[acyl-carrier-protein] synthase (iso-C7:0) | Isovaleryl-ACP (iso-C5:0ACP) + H+ + Malonyl-[acyl-carrier protein] => CO2 + 3-Oxoisoheptanoyl-[acyl-carrier protein] + acyl carrier protein | cytoplasm | - | SVEN_RS10855 or SVEN_RS30915 or SVEN_RS33660 or SVEN_RS30710 or SVEN_RS10855 or SVEN_RS33655 or SVEN_RS30915 or SVEN_RS29670 or SVEN_RS33660 or SVEN_RS29650 or SVEN_RS30710 | -
3OARi70: 3-oxoacyl-[acyl-carrier-protein] reductase (iso-C7:0) | H+ + Nicotinamide adenine dinucleotide phosphate - reduced + 3-Oxoisoheptanoyl-[acyl-carrier protein] <=> (R)-3-Hydroxyisoheptanoyl-[acyl-carrier protein] + Nicotinamide adenine dinucleotide phosphate | cytoplasm | - | SVEN_RS05880 or SVEN_RS07770 or SVEN_RS07105 or SVEN_RS04390 or SVEN_RS30945 or SVEN_RS29680 or SVEN_RS08140 or SVEN_RS07770 or SVEN_RS08135 or SVEN_RS07105 or SVEN_RS09815 or SVEN_RS04390 or SVEN_RS14785 or SVEN_RS30945 or SVEN_RS09090 or SVEN_RS10985 or SVEN_RS02390 or SVEN_RS29170 or SVEN_RS26830 or SVEN_RS30320 or SVEN_RS07245 or SVEN_RS29625 or SVEN_RS24335 or SVEN_RS20315 or SVEN_RS04390 or SVEN_RS10985 or SVEN_RS02390 or SVEN_RS30320 | -
3HADi70: 3-hydroxyacyl-[acyl-carrier-protein] dehydratase (iso-C7:0) | (R)-3-Hydroxyisoheptanoyl-[acyl-carrier protein] => H2O + trans-isohep-2-enoyl-[acyl-carrier protein] | cytoplasm | - | - | -
EARi70x: enoyl-[acyl-carrier-protein] reductase (NADH) (iso-C7:0) | H+ + trans-isohep-2-enoyl-[acyl-carrier protein] + Nicotinamide adenine dinucleotide - reduced => Nicotinamide adenine dinucleotide + Isoheptanoyl-ACP (iso-C7:0ACP) | cytoplasm | - | SVEN_RS07100 or SVEN_RS30705 | -
3OASi90: 3-oxoacyl-[acyl-carrier-protein] synthase (iso-C9:0) | Malonyl-[acyl-carrier protein] + Isoheptanoyl-ACP (iso-C7:0ACP) + H+ => CO2 + 3-Oxoisononanoyl-[acyl-carrier protein] + acyl carrier protein | cytoplasm | - | SVEN_RS10855 or SVEN_RS30915 or SVEN_RS33660 or SVEN_RS30710 or SVEN_RS10855 or SVEN_RS33655 or SVEN_RS30915 or SVEN_RS29670 or SVEN_RS33660 or SVEN_RS29650 or SVEN_RS30710 | -
3OARi90: 3-oxoacyl-[acyl-carrier-protein] reductase (iso-C9:0) | H+ + 3-Oxoisononanoyl-[acyl-carrier protein] + Nicotinamide adenine dinucleotide phosphate - reduced <=> (R)-3-Hydroxyisononanoyl-[acyl-carrier protein] + Nicotinamide adenine dinucleotide phosphate | cytoplasm | - | SVEN_RS05880 or SVEN_RS07770 or SVEN_RS07105 or SVEN_RS04390 or SVEN_RS30945 or SVEN_RS29680 or SVEN_RS08140 or SVEN_RS07770 or SVEN_RS08135 or SVEN_RS07105 or SVEN_RS09815 or SVEN_RS04390 or SVEN_RS14785 or SVEN_RS30945 or SVEN_RS09090 or SVEN_RS10985 or SVEN_RS02390 or SVEN_RS29170 or SVEN_RS26830 or SVEN_RS30320 or SVEN_RS07245 or SVEN_RS29625 or SVEN_RS24335 or SVEN_RS20315 or SVEN_RS04390 or SVEN_RS10985 or SVEN_RS02390 or SVEN_RS30320 | -
3HADi90: 3-hydroxyacyl-[acyl-carrier-protein] dehydratase (iso-C9:0) | (R)-3-Hydroxyisononanoyl-[acyl-carrier protein] => H2O + trans-isonon-2-enoyl-[acyl-carrier protein] | cytoplasm | - | - | -
EARi90x: enoyl-[acyl-carrier-protein] reductase (NADH) (iso-C9:0) | Nicotinamide adenine dinucleotide - reduced + H+ + trans-isonon-2-enoyl-[acyl-carrier protein] => Nicotinamide adenine dinucleotide + Isononanoyl-ACP (iso-C9:0ACP) | cytoplasm | - | SVEN_RS07100 or SVEN_RS30705 | -
3OASi110: 3-oxoacyl-[acyl-carrier-protein] synthase (iso-C11:0) | Malonyl-[acyl-carrier protein] + H+ + Isononanoyl-ACP (iso-C9:0ACP) => CO2 + 3-Oxoisoundecanoyl-[acyl-carrier protein] + acyl carrier protein | cytoplasm | - | SVEN_RS10855 or SVEN_RS30915 or SVEN_RS33660 or SVEN_RS30710 or SVEN_RS10855 or SVEN_RS33655 or SVEN_RS30915 or SVEN_RS29670 or SVEN_RS33660 or SVEN_RS29650 or SVEN_RS30710 | -
3OARi110: 3-oxoacyl-[acyl-carrier-protein] reductase (iso-C11:0) | 3-Oxoisoundecanoyl-[acyl-carrier protein] + Nicotinamide adenine dinucleotide phosphate - reduced + H+ <=> (R)-3-Hydroxyisoundecanoyl-[acyl-carrier protein] + Nicotinamide adenine dinucleotide phosphate | cytoplasm | - | SVEN_RS05880 or SVEN_RS07770 or SVEN_RS07105 or SVEN_RS04390 or SVEN_RS30945 or SVEN_RS29680 or SVEN_RS08140 or SVEN_RS07770 or SVEN_RS08135 or SVEN_RS07105 or SVEN_RS09815 or SVEN_RS04390 or SVEN_RS14785 or SVEN_RS30945 or SVEN_RS09090 or SVEN_RS10985 or SVEN_RS02390 or SVEN_RS29170 or SVEN_RS26830 or SVEN_RS30320 or SVEN_RS07245 or SVEN_RS29625 or SVEN_RS24335 or SVEN_RS20315 or SVEN_RS04390 or SVEN_RS10985 or SVEN_RS02390 or SVEN_RS30320 | -
3HADi110: 3-hydroxyacyl-[acyl-carrier-protein] dehydratase (iso-C11:0) | (R)-3-Hydroxyisoundecanoyl-[acyl-carrier protein] => H2O + trans-isoundec-2-enoyl-[acyl-carrier protein] | cytoplasm | - | - | -
EARi110x: enoyl-[acyl-carrier-protein] reductase (NADH) (iso-C11:0) | trans-isoundec-2-enoyl-[acyl-carrier protein] + H+ + Nicotinamide adenine dinucleotide - reduced => Isoundecanoyl-ACP (iso-C11:0ACP) + Nicotinamide adenine dinucleotide | cytoplasm | - | SVEN_RS07100 or SVEN_RS30705 | -
3OASi130: 3-oxoacyl-[acyl-carrier-protein] synthase (iso-C13:0) | Malonyl-[acyl-carrier protein] + H+ + Isoundecanoyl-ACP (iso-C11:0ACP) => CO2 + 3-Oxoisotridecanoyl-[acyl-carrier protein] + acyl carrier protein | cytoplasm | - | SVEN_RS10855 or SVEN_RS30915 or SVEN_RS33660 or SVEN_RS30710 or SVEN_RS10855 or SVEN_RS33655 or SVEN_RS30915 or SVEN_RS29670 or SVEN_RS33660 or SVEN_RS29650 or SVEN_RS30710 | -
3OARi130: 3-oxoacyl-[acyl-carrier-protein] reductase (iso-C13:0) | 3-Oxoisotridecanoyl-[acyl-carrier protein] + H+ + Nicotinamide adenine dinucleotide phosphate - reduced <=> Nicotinamide adenine dinucleotide phosphate + (R)-3-Hydroxyisotridecanoyl-[acyl-carrier protein] | cytoplasm | - | SVEN_RS05880 or SVEN_RS07770 or SVEN_RS07105 or SVEN_RS04390 or SVEN_RS30945 or SVEN_RS29680 or SVEN_RS08140 or SVEN_RS07770 or SVEN_RS08135 or SVEN_RS07105 or SVEN_RS09815 or SVEN_RS04390 or SVEN_RS14785 or SVEN_RS30945 or SVEN_RS09090 or SVEN_RS10985 or SVEN_RS02390 or SVEN_RS29170 or SVEN_RS26830 or SVEN_RS30320 or SVEN_RS07245 or SVEN_RS29625 or SVEN_RS24335 or SVEN_RS20315 or SVEN_RS04390 or SVEN_RS10985 or SVEN_RS02390 or SVEN_RS30320 | -
3HADi130: 3-hydroxyacyl-[acyl-carrier-protein] dehydratase (iso-C13:0) | (R)-3-Hydroxyisotridecanoyl-[acyl-carrier protein] => trans-isotridec-2-enoyl-[acyl-carrier protein] + H2O | cytoplasm | - | - | -
EARi130x: enoyl-[acyl-carrier-protein] reductase (NADH) (iso-C13:0) | Nicotinamide adenine dinucleotide - reduced + trans-isotridec-2-enoyl-[acyl-carrier protein] + H+ => Nicotinamide adenine dinucleotide + Isotridecanoyl-ACP (iso-C13:0ACP) | cytoplasm | - | SVEN_RS07100 or SVEN_RS30705 | -
3OASi150: 3-oxoacyl-[acyl-carrier-protein] synthase (iso-C15:0) | Malonyl-[acyl-carrier protein] + H+ + Isotridecanoyl-ACP (iso-C13:0ACP) => CO2 + 3-Oxoisopentadecanoyl-[acyl-carrier protein] + acyl carrier protein | cytoplasm | - | SVEN_RS10855 or SVEN_RS30915 or SVEN_RS33660 or SVEN_RS30710 or SVEN_RS10855 or SVEN_RS33655 or SVEN_RS30915 or SVEN_RS29670 or SVEN_RS33660 or SVEN_RS29650 or SVEN_RS30710 | -
3OARi150: 3-oxoacyl-[acyl-carrier-protein] reductase (iso-C15:0) | H+ + Nicotinamide adenine dinucleotide phosphate - reduced + 3-Oxoisopentadecanoyl-[acyl-carrier protein] <=> (R)-3-Hydroxyisopentadecanoyl-[acyl-carrier protein] + Nicotinamide adenine dinucleotide phosphate | cytoplasm | - | SVEN_RS05880 or SVEN_RS07770 or SVEN_RS07105 or SVEN_RS04390 or SVEN_RS30945 or SVEN_RS29680 or SVEN_RS08140 or SVEN_RS07770 or SVEN_RS08135 or SVEN_RS07105 or SVEN_RS09815 or SVEN_RS04390 or SVEN_RS14785 or SVEN_RS30945 or SVEN_RS09090 or SVEN_RS10985 or SVEN_RS02390 or SVEN_RS29170 or SVEN_RS26830 or SVEN_RS30320 or SVEN_RS07245 or SVEN_RS29625 or SVEN_RS24335 or SVEN_RS20315 or SVEN_RS04390 or SVEN_RS10985 or SVEN_RS02390 or SVEN_RS30320 | -
3HADi150: 3-hydroxyacyl-[acyl-carrier-protein] dehydratase (iso-C15:0) | (R)-3-Hydroxyisopentadecanoyl-[acyl-carrier protein] => trans-isopentadec-2-enoyl-[acyl-carrier protein] + H2O | cytoplasm | - | - | -
EARi150x: enoyl-[acyl-carrier-protein] reductase (NADH) (iso-C15:0) | Nicotinamide adenine dinucleotide - reduced + H+ + trans-isopentadec-2-enoyl-[acyl-carrier protein] => Isopentadecanoyl-ACP (iso-C15:0ACP) + Nicotinamide adenine dinucleotide | cytoplasm | - | SVEN_RS07100 or SVEN_RS30705 | -
3OASi170: 3-oxoacyl-[acyl-carrier-protein] synthase (iso-C17:0) | Malonyl-[acyl-carrier protein] + Isopentadecanoyl-ACP (iso-C15:0ACP) + H+ => CO2 + 3-Oxoisoheptadecanoyl-[acyl-carrier protein] + acyl carrier protein | cytoplasm | - | SVEN_RS10855 or SVEN_RS30915 or SVEN_RS33660 or SVEN_RS30710 or SVEN_RS10855 or SVEN_RS33655 or SVEN_RS30915 or SVEN_RS29670 or SVEN_RS33660 or SVEN_RS29650 or SVEN_RS30710 | -
3OARi170: 3-oxoacyl-[acyl-carrier-protein] reductase (iso-C17:0) | H+ + Nicotinamide adenine dinucleotide phosphate - reduced + 3-Oxoisoheptadecanoyl-[acyl-carrier protein] <=> (R)-3-Hydroxyisoheptadecanoyl-[acyl-carrier protein] + Nicotinamide adenine dinucleotide phosphate | cytoplasm | - | SVEN_RS05880 or SVEN_RS07770 or SVEN_RS07105 or SVEN_RS04390 or SVEN_RS30945 or SVEN_RS29680 or SVEN_RS08140 or SVEN_RS07770 or SVEN_RS08135 or SVEN_RS07105 or SVEN_RS09815 or SVEN_RS04390 or SVEN_RS14785 or SVEN_RS30945 or SVEN_RS09090 or SVEN_RS10985 or SVEN_RS02390 or SVEN_RS29170 or SVEN_RS26830 or SVEN_RS30320 or SVEN_RS07245 or SVEN_RS29625 or SVEN_RS24335 or SVEN_RS20315 or SVEN_RS04390 or SVEN_RS10985 or SVEN_RS02390 or SVEN_RS30320 | -
3HADi170: 3-hydroxyacyl-[acyl-carrier-protein] dehydratase (iso-C17:0) | (R)-3-Hydroxyisoheptadecanoyl-[acyl-carrier protein] => trans-isoheptadec-2-enoyl-[acyl-carrier protein] + H2O | cytoplasm | - | - | -
EARi170x: enoyl-[acyl-carrier-protein] reductase (NADH) (iso-C17:0) | trans-isoheptadec-2-enoyl-[acyl-carrier protein] + H+ + Nicotinamide adenine dinucleotide - reduced => Nicotinamide adenine dinucleotide + Isoheptadecanoyl-ACP (iso-C17:0ACP) | cytoplasm | - | SVEN_RS07100 or SVEN_RS30705 | -
EARi170y: enoyl-[acyl-carrier-protein] reductase (NADPH) (iso-C17:0) | H+ + Nicotinamide adenine dinucleotide phosphate - reduced + trans-isoheptadec-2-enoyl-[acyl-carrier protein] => Isoheptadecanoyl-ACP (iso-C17:0ACP) + Nicotinamide adenine dinucleotide phosphate | cytoplasm | - | SVEN_RS07100 or SVEN_RS30705 | -
EARi150y: enoyl-[acyl-carrier-protein] reductase (NADPH) (iso-C15:0) | trans-isopentadec-2-enoyl-[acyl-carrier protein] + H+ + Nicotinamide adenine dinucleotide phosphate - reduced => Isopentadecanoyl-ACP (iso-C15:0ACP) + Nicotinamide adenine dinucleotide phosphate | cytoplasm | - | SVEN_RS07100 or SVEN_RS30705 | -
EARi130y: enoyl-[acyl-carrier-protein] reductase (NADPH) (iso-C13:0) | trans-isotridec-2-enoyl-[acyl-carrier protein] + H+ + Nicotinamide adenine dinucleotide phosphate - reduced => Isotridecanoyl-ACP (iso-C13:0ACP) + Nicotinamide adenine dinucleotide phosphate | cytoplasm | - | SVEN_RS07100 or SVEN_RS30705 | -
EARi110y: enoyl-[acyl-carrier-protein] reductase (NADPH) (iso-C11:0) | trans-isoundec-2-enoyl-[acyl-carrier protein] + Nicotinamide adenine dinucleotide phosphate - reduced + H+ => Isoundecanoyl-ACP (iso-C11:0ACP) + Nicotinamide adenine dinucleotide phosphate | cytoplasm | - | SVEN_RS07100 or SVEN_RS30705 | -
EARi90y: enoyl-[acyl-carrier-protein] reductase (NADPH) (iso-C9:0) | H+ + trans-isonon-2-enoyl-[acyl-carrier protein] + Nicotinamide adenine dinucleotide phosphate - reduced => Isononanoyl-ACP (iso-C9:0ACP) + Nicotinamide adenine dinucleotide phosphate | cytoplasm | - | SVEN_RS07100 or SVEN_RS30705 | -
EARi70y: enoyl-[acyl-carrier-protein] reductase (NADPH) (iso-C7:0) | trans-isohep-2-enoyl-[acyl-carrier protein] + H+ + Nicotinamide adenine dinucleotide phosphate - reduced => Isoheptanoyl-ACP (iso-C7:0ACP) + Nicotinamide adenine dinucleotide phosphate | cytoplasm | - | SVEN_RS07100 or SVEN_RS30705 | -
EAR170x: enoyl-[acyl-carrier-protein] reductase (NADH) (n-C17:0) | trans-heptadec-2-enoyl-[acyl-carrier protein] + Nicotinamide adenine dinucleotide - reduced + H+ => Heptadecanoyl-ACP (n-C17:0ACP) + Nicotinamide adenine dinucleotide | cytoplasm | - | SVEN_RS07100 or SVEN_RS30705 | -
EAR170y: enoyl-[acyl-carrier-protein] reductase (NADPH) (n-C17:0) | trans-heptadec-2-enoyl-[acyl-carrier protein] + Nicotinamide adenine dinucleotide phosphate - reduced + H+ => Heptadecanoyl-ACP (n-C17:0ACP) + Nicotinamide adenine dinucleotide phosphate | cytoplasm | - | SVEN_RS07100 or SVEN_RS30705 | -
EAR180x: enoyl-[acyl-carrier-protein] reductase (NADH) (n-C18:0) | Nicotinamide adenine dinucleotide - reduced + H+ + trans-octadec-2-enoyl-[acyl-carrier protein] => Octadecanoyl-ACP (n-C18:0ACP) + Nicotinamide adenine dinucleotide | cytoplasm | 1.3.1.9 | SVEN_RS07100 or SVEN_RS30705 | -
EAR180y: enoyl-[acyl-carrier-protein] reductase (NADPH) (n-C18:0) | trans-octadec-2-enoyl-[acyl-carrier protein] + H+ + Nicotinamide adenine dinucleotide phosphate - reduced => Octadecanoyl-ACP (n-C18:0ACP) + Nicotinamide adenine dinucleotide phosphate | cytoplasm | 1.3.1.10 | SVEN_RS07100 or SVEN_RS30705 | -
EAR181x: enoyl-[acyl-carrier-protein] reductase (NADH) (n-C18:1) | Nicotinamide adenine dinucleotide - reduced + trans-3-cis-11-vacceoyl-[acyl-carrier protein] + H+ => cis-octadec-11-enoyl-[acyl-carrier protein] (n-C18:1) + Nicotinamide adenine dinucleotide | cytoplasm | 1.3.1.9 | SVEN_RS07100 or SVEN_RS30705 | -
EAR181y: enoyl-[acyl-carrier-protein] reductase (NADPH) (n-C18:1) | trans-3-cis-11-vacceoyl-[acyl-carrier protein] + H+ + Nicotinamide adenine dinucleotide phosphate - reduced => cis-octadec-11-enoyl-[acyl-carrier protein] (n-C18:1) + Nicotinamide adenine dinucleotide phosphate | cytoplasm | 1.3.1.10 | SVEN_RS07100 or SVEN_RS30705 | -
EAR40x: enoyl-[acyl-carrier-protein] reductase (NADH) (n-C4:0) | But-2-enoyl-[acyl-carrier protein] + H+ + Nicotinamide adenine dinucleotide - reduced => Butyryl-ACP (n-C4:0ACP) + Nicotinamide adenine dinucleotide | cytoplasm | 2.3.1.- | SVEN_RS07100 or SVEN_RS30705 | -
3OAS60: 3-oxoacyl-[acyl-carrier-protein] synthase (n-C6:0) | Butyryl-ACP (n-C4:0ACP) + Malonyl-[acyl-carrier protein] + H+ => CO2 + 3-Oxohexanoyl-[acyl-carrier protein] + acyl carrier protein | cytoplasm | 2.3.1.86 | SVEN_RS10855 or SVEN_RS30915 or SVEN_RS33660 or SVEN_RS30710 or SVEN_RS10855 or SVEN_RS33655 or SVEN_RS30915 or SVEN_RS29670 or SVEN_RS33660 or SVEN_RS29650 or SVEN_RS30710 | -
3OAR60: 3-oxoacyl-[acyl-carrier-protein] reductase (n-C6:0) | 3-Oxohexanoyl-[acyl-carrier protein] + H+ + Nicotinamide adenine dinucleotide phosphate - reduced <=> (R)-3-Hydroxyhexanoyl-[acyl-carrier protein] + Nicotinamide adenine dinucleotide phosphate | cytoplasm | 1.1.1.100, 2.3.1.-, 2.3.1.85 | SVEN_RS05880 or SVEN_RS07770 or SVEN_RS07105 or SVEN_RS04390 or SVEN_RS30945 or SVEN_RS29680 or SVEN_RS08140 or SVEN_RS07770 or SVEN_RS08135 or SVEN_RS07105 or SVEN_RS09815 or SVEN_RS04390 or SVEN_RS14785 or SVEN_RS30945 or SVEN_RS09090 or SVEN_RS10985 or SVEN_RS02390 or SVEN_RS29170 or SVEN_RS26830 or SVEN_RS30320 or SVEN_RS07245 or SVEN_RS29625 or SVEN_RS24335 or SVEN_RS20315 or SVEN_RS04390 or SVEN_RS10985 or SVEN_RS02390 or SVEN_RS30320 | -
3HAD60: 3-hydroxyacyl-[acyl-carrier-protein] dehydratase (n-C6:0) | (R)-3-Hydroxyhexanoyl-[acyl-carrier protein] => H2O + trans-Hex-2-enoyl-[acyl-carrier protein] | cytoplasm | 2.3.1.-, 2.3.1.85, 2.3.1.86 | - | -
EAR60x: enoyl-[acyl-carrier-protein] reductase (NADH) (n-C6:0) | H+ + trans-Hex-2-enoyl-[acyl-carrier protein] + Nicotinamide adenine dinucleotide - reduced => Hexanoyl-ACP (n-C6:0ACP) + Nicotinamide adenine dinucleotide | cytoplasm | 2.3.1.- | SVEN_RS07100 or SVEN_RS30705 | -
3OAS80: 3-oxoacyl-[acyl-carrier-protein] synthase (n-C8:0) | Malonyl-[acyl-carrier protein] + Hexanoyl-ACP (n-C6:0ACP) + H+ => CO2 + acyl carrier protein + 3-Oxooctanoyl-[acyl-carrier protein] | cytoplasm | 2.3.1.86 | SVEN_RS10855 or SVEN_RS30915 or SVEN_RS33660 or SVEN_RS30710 or SVEN_RS10855 or SVEN_RS33655 or SVEN_RS30915 or SVEN_RS29670 or SVEN_RS33660 or SVEN_RS29650 or SVEN_RS30710 | -
3OAR80: 3-oxoacyl-[acyl-carrier-protein] reductase (n-C8:0) | H+ + 3-Oxooctanoyl-[acyl-carrier protein] + Nicotinamide adenine dinucleotide phosphate - reduced <=> (R)-3-Hydroxyoctanoyl-[acyl-carrier protein] + Nicotinamide adenine dinucleotide phosphate | cytoplasm | 1.1.1.100, 2.3.1.-, 2.3.1.85 | SVEN_RS05880 or SVEN_RS07770 or SVEN_RS07105 or SVEN_RS04390 or SVEN_RS30945 or SVEN_RS29680 or SVEN_RS08140 or SVEN_RS07770 or SVEN_RS08135 or SVEN_RS07105 or SVEN_RS09815 or SVEN_RS04390 or SVEN_RS14785 or SVEN_RS30945 or SVEN_RS09090 or SVEN_RS10985 or SVEN_RS02390 or SVEN_RS29170 or SVEN_RS26830 or SVEN_RS30320 or SVEN_RS07245 or SVEN_RS29625 or SVEN_RS24335 or SVEN_RS20315 or SVEN_RS04390 or SVEN_RS10985 or SVEN_RS02390 or SVEN_RS30320 | -
3HAD80: 3-hydroxyacyl-[acyl-carrier-protein] dehydratase (n-C8:0) | (R)-3-Hydroxyoctanoyl-[acyl-carrier protein] => trans-Oct-2-enoyl-[acyl-carrier protein] + H2O | cytoplasm | 2.3.1.-, 2.3.1.85, 2.3.1.86 | - | -
EAR80x: enoyl-[acyl-carrier-protein] reductase (NADH) (n-C8:0) | H+ + trans-Oct-2-enoyl-[acyl-carrier protein] + Nicotinamide adenine dinucleotide - reduced => Octanoyl-ACP (n-C8:0ACP) + Nicotinamide adenine dinucleotide | cytoplasm | 2.3.1.- | SVEN_RS07100 or SVEN_RS30705 | -
3OAS100: 3-oxoacyl-[acyl-carrier-protein] synthase (n-C10:0) | Octanoyl-ACP (n-C8:0ACP) + Malonyl-[acyl-carrier protein] + H+ => CO2 + acyl carrier protein + 3-Oxodecanoyl-[acyl-carrier protein] | cytoplasm | 2.3.1.86 | SVEN_RS10855 or SVEN_RS30915 or SVEN_RS33660 or SVEN_RS30710 or SVEN_RS10855 or SVEN_RS33655 or SVEN_RS30915 or SVEN_RS29670 or SVEN_RS33660 or SVEN_RS29650 or SVEN_RS30710 | -
3OAR100: 3-oxoacyl-[acyl-carrier-protein] reductase (n-C10:0) | H+ + Nicotinamide adenine dinucleotide phosphate - reduced + 3-Oxodecanoyl-[acyl-carrier protein] <=> Nicotinamide adenine dinucleotide phosphate + (R)-3-Hydroxydecanoyl-[acyl-carrier protein] | cytoplasm | 1.1.1.100, 2.3.1.-, 2.3.1.85 | SVEN_RS05880 or SVEN_RS07770 or SVEN_RS07105 or SVEN_RS04390 or SVEN_RS30945 or SVEN_RS29680 or SVEN_RS08140 or SVEN_RS07770 or SVEN_RS08135 or SVEN_RS07105 or SVEN_RS09815 or SVEN_RS04390 or SVEN_RS14785 or SVEN_RS30945 or SVEN_RS09090 or SVEN_RS10985 or SVEN_RS02390 or SVEN_RS29170 or SVEN_RS26830 or SVEN_RS30320 or SVEN_RS07245 or SVEN_RS29625 or SVEN_RS24335 or SVEN_RS20315 or SVEN_RS04390 or SVEN_RS10985 or SVEN_RS02390 or SVEN_RS30320 | -
3HAD100: 3-hydroxyacyl-[acyl-carrier-protein] dehydratase (n-C10:0) | (R)-3-Hydroxydecanoyl-[acyl-carrier protein] => trans-Dec-2-enoyl-[acyl-carrier protein] + H2O | cytoplasm | 2.3.1.-, 2.3.1.85, 2.3.1.86 | - | -
EAR100x: enoyl-[acyl-carrier-protein] reductase (NADH) (n-C10:0) | trans-Dec-2-enoyl-[acyl-carrier protein] + Nicotinamide adenine dinucleotide - reduced + H+ => Decanoyl-ACP (n-C10:0ACP) + Nicotinamide adenine dinucleotide | cytoplasm | 2.3.1.- | SVEN_RS07100 or SVEN_RS30705 | -
3OAS120: 3-oxoacyl-[acyl-carrier-protein] synthase (n-C12:0) | Decanoyl-ACP (n-C10:0ACP) + H+ + Malonyl-[acyl-carrier protein] => CO2 + 3-Oxododecanoyl-[acyl-carrier protein] + acyl carrier protein | cytoplasm | 2.3.1.86 | SVEN_RS10855 or SVEN_RS30915 or SVEN_RS33660 or SVEN_RS30710 or SVEN_RS10855 or SVEN_RS33655 or SVEN_RS30915 or SVEN_RS29670 or SVEN_RS33660 or SVEN_RS29650 or SVEN_RS30710 | -
3OAR120: 3-oxoacyl-[acyl-carrier-protein] reductase (n-C12:0) | H+ + 3-Oxododecanoyl-[acyl-carrier protein] + Nicotinamide adenine dinucleotide phosphate - reduced <=> (R)-3-Hydroxydodecanoyl-[acyl-carrier protein] + Nicotinamide adenine dinucleotide phosphate | cytoplasm | 1.1.1.100, 2.3.1.-, 2.3.1.85 | SVEN_RS05880 or SVEN_RS07770 or SVEN_RS07105 or SVEN_RS04390 or SVEN_RS30945 or SVEN_RS29680 or SVEN_RS08140 or SVEN_RS07770 or SVEN_RS08135 or SVEN_RS07105 or SVEN_RS09815 or SVEN_RS04390 or SVEN_RS14785 or SVEN_RS30945 or SVEN_RS09090 or SVEN_RS10985 or SVEN_RS02390 or SVEN_RS29170 or SVEN_RS26830 or SVEN_RS30320 or SVEN_RS07245 or SVEN_RS29625 or SVEN_RS24335 or SVEN_RS20315 or SVEN_RS04390 or SVEN_RS10985 or SVEN_RS02390 or SVEN_RS30320 | -
3HAD120: 3-hydroxyacyl-[acyl-carrier-protein] dehydratase (n-C12:0) | (R)-3-Hydroxydodecanoyl-[acyl-carrier protein] => H2O + trans-Dodec-2-enoyl-[acyl-carrier protein] | cytoplasm | 2.3.1.-, 2.3.1.85, 2.3.1.86 | - | -
EAR120x: enoyl-[acyl-carrier-protein] reductase (NADH) (n-C12:0) | Nicotinamide adenine dinucleotide - reduced + H+ + trans-Dodec-2-enoyl-[acyl-carrier protein] => Dodecanoyl-ACP (n-C12:0ACP) + Nicotinamide adenine dinucleotide | cytoplasm | 2.3.1.- | SVEN_RS07100 or SVEN_RS30705 | -
3OAS140: 3-oxoacyl-[acyl-carrier-protein] synthase (n-C14:0) | Malonyl-[acyl-carrier protein] + H+ + Dodecanoyl-ACP (n-C12:0ACP) => CO2 + 3-Oxotetradecanoyl-[acyl-carrier protein] + acyl carrier protein | cytoplasm | 2.3.1.86 | SVEN_RS10855 or SVEN_RS30915 or SVEN_RS33660 or SVEN_RS30710 or SVEN_RS10855 or SVEN_RS33655 or SVEN_RS30915 or SVEN_RS29670 or SVEN_RS33660 or SVEN_RS29650 or SVEN_RS30710 | -
3OAR140: 3-oxoacyl-[acyl-carrier-protein] reductase (n-C14:0) | H+ + 3-Oxotetradecanoyl-[acyl-carrier protein] + Nicotinamide adenine dinucleotide phosphate - reduced <=> (R)-3-Hydroxytetradecanoyl-[acyl-carrier protein] + Nicotinamide adenine dinucleotide phosphate | cytoplasm | 1.1.1.100, 2.3.1.-, 2.3.1.85 | SVEN_RS05880 or SVEN_RS07770 or SVEN_RS07105 or SVEN_RS04390 or SVEN_RS30945 or SVEN_RS29680 or SVEN_RS08140 or SVEN_RS07770 or SVEN_RS08135 or SVEN_RS07105 or SVEN_RS09815 or SVEN_RS04390 or SVEN_RS14785 or SVEN_RS30945 or SVEN_RS09090 or SVEN_RS10985 or SVEN_RS02390 or SVEN_RS29170 or SVEN_RS26830 or SVEN_RS30320 or SVEN_RS07245 or SVEN_RS29625 or SVEN_RS24335 or SVEN_RS20315 or SVEN_RS04390 or SVEN_RS10985 or SVEN_RS02390 or SVEN_RS30320 | -
3HAD140: 3-hydroxyacyl-[acyl-carrier-protein] dehydratase (n-C14:0) | (R)-3-Hydroxytetradecanoyl-[acyl-carrier protein] => trans-Tetradec-2-enoyl-[acyl-carrier protein] + H2O | cytoplasm | 2.3.1.-, 2.3.1.85, 2.3.1.86 | - | -
EAR140x: enoyl-[acyl-carrier-protein] reductase (NADH) (n-C14:0) | trans-Tetradec-2-enoyl-[acyl-carrier protein] + Nicotinamide adenine dinucleotide - reduced + H+ => Myristoyl-ACP (n-C14:0ACP) + Nicotinamide adenine dinucleotide | cytoplasm | 2.3.1.- | SVEN_RS07100 or SVEN_RS30705 | -
3OAS160: 3-oxoacyl-[acyl-carrier-protein] synthase (n-C16:0) | Malonyl-[acyl-carrier protein] + Myristoyl-ACP (n-C14:0ACP) + H+ => CO2 + 3-Oxohexadecanoyl-[acyl-carrier protein] + acyl carrier protein | cytoplasm | 2.3.1.86 | SVEN_RS10855 or SVEN_RS30915 or SVEN_RS33660 or SVEN_RS30710 or SVEN_RS10855 or SVEN_RS33655 or SVEN_RS30915 or SVEN_RS29670 or SVEN_RS33660 or SVEN_RS29650 or SVEN_RS30710 | -
3OAR160: 3-oxoacyl-[acyl-carrier-protein] reductase (n-C16:0) | H+ + Nicotinamide adenine dinucleotide phosphate - reduced + 3-Oxohexadecanoyl-[acyl-carrier protein] <=> R-3-hydroxypalmitoyl-[acyl-carrier protein] + Nicotinamide adenine dinucleotide phosphate | cytoplasm | 1.1.1.100, 2.3.1.-, 2.3.1.85 | SVEN_RS05880 or SVEN_RS07770 or SVEN_RS07105 or SVEN_RS04390 or SVEN_RS30945 or SVEN_RS29680 or SVEN_RS08140 or SVEN_RS07770 or SVEN_RS08135 or SVEN_RS07105 or SVEN_RS09815 or SVEN_RS04390 or SVEN_RS14785 or SVEN_RS30945 or SVEN_RS09090 or SVEN_RS10985 or SVEN_RS02390 or SVEN_RS29170 or SVEN_RS26830 or SVEN_RS30320 or SVEN_RS07245 or SVEN_RS29625 or SVEN_RS24335 or SVEN_RS20315 or SVEN_RS04390 or SVEN_RS10985 or SVEN_RS02390 or SVEN_RS30320 | -
3HAD160: 3-hydroxyacyl-[acyl-carrier-protein] dehydratase (n-C16:0) | R-3-hydroxypalmitoyl-[acyl-carrier protein] => H2O + trans-Hexadec-2-enoyl-[acyl-carrier protein] | cytoplasm | 2.3.1.-, 2.3.1.85, 2.3.1.86 | - | -
EAR160x: enoyl-[acyl-carrier-protein] reductase (NADH) (n-C16:0) | H+ + Nicotinamide adenine dinucleotide - reduced + trans-Hexadec-2-enoyl-[acyl-carrier protein] => Palmitoyl-ACP (n-C16:0ACP) + Nicotinamide adenine dinucleotide | cytoplasm | 1.3.1.9 | SVEN_RS07100 or SVEN_RS30705 | -
3OAS180: 3-oxoacyl-[acyl-carrier-protein] synthase (n-C18:0) | H+ + Malonyl-[acyl-carrier protein] + Palmitoyl-ACP (n-C16:0ACP) => CO2 + 3-Oxooctadecanoyl-[acyl-carrier protein] + acyl carrier protein | cytoplasm | 2.3.1.41 | SVEN_RS10855 or SVEN_RS30915 or SVEN_RS33660 or SVEN_RS30710 or SVEN_RS10855 or SVEN_RS33655 or SVEN_RS30915 or SVEN_RS29670 or SVEN_RS33660 or SVEN_RS29650 or SVEN_RS30710 | -
3OAR180: 3-oxoacyl-[acyl-carrier-protein] reductase (n-C18:0) | H+ + 3-Oxooctadecanoyl-[acyl-carrier protein] + Nicotinamide adenine dinucleotide phosphate - reduced <=> Nicotinamide adenine dinucleotide phosphate + (R)-3-Hydroxyoctadecanoyl-[acyl-carrier protein] | cytoplasm | 1.1.1.100 | SVEN_RS05880 or SVEN_RS07770 or SVEN_RS07105 or SVEN_RS04390 or SVEN_RS30945 or SVEN_RS29680 or SVEN_RS08140 or SVEN_RS07770 or SVEN_RS08135 or SVEN_RS07105 or SVEN_RS09815 or SVEN_RS04390 or SVEN_RS14785 or SVEN_RS30945 or SVEN_RS09090 or SVEN_RS10985 or SVEN_RS02390 or SVEN_RS29170 or SVEN_RS26830 or SVEN_RS30320 or SVEN_RS07245 or SVEN_RS29625 or SVEN_RS24335 or SVEN_RS20315 or SVEN_RS04390 or SVEN_RS10985 or SVEN_RS02390 or SVEN_RS30320 | -